SRR9222409.asm1 (Gibbons-Lab/2021_microbiome_course_data): Pyrimidine metabolism
Organism: an organism or community that the file does not name
20 reactions and 7 genes.
The model file names no subsystems; reactions are grouped by the subsystem or pathway that their identifiers have in BiGG, VMH, KEGG or MetaCyc, so a group may be only a fragment of its pathway.

reaction | equation | compartment | EC | gene rule | PMID
DATP:cytidine 5'-phosphotransferase | Cytidine + DATP => CMP + DADP + H+ | cytosol | 2.7.1.48 | k141_82_106 | -
DATP:uridine 5'-phosphotransferase | DATP + Uridine => DADP + H+ + UMP | cytosol | 2.7.1.48 | k141_82_106 | -
DCMP deaminase | DCMP + H2O + H+ => DUMP + Ammonium | cytosol | 3.5.4.12 | k141_23_36 | -
DGTP:cytidine 5'-phosphotransferase | Cytidine + DGTP => CMP + DGDP + H+ | cytosol | 2.7.1.48 | k141_82_106 | -
DGTP:uridine 5'-phosphotransferase | DGTP + Uridine => DGDP + H+ + UMP | cytosol | 2.7.1.48 | k141_82_106 | -
Dihydropyrimidinase | 5,6-dihydrouracil + H2O => N-Carbamoyl-beta-alanine + H+ | cytosol | 3.5.2.2 | k141_34_16 | -
Beta-ureidopropionase | N-Carbamoyl-beta-alanine + H2O + 2 H+ => Beta-Alanine + CO2 + Ammonium | cytosol | 3.5.1.6 | k141_24_190 | -
DTTP:cytidine 5'-phosphotransferase | Cytidine + DTTP => CMP + DTDP + H+ | cytosol | 2.7.1.48 | k141_82_106 | -
DTTP:uridine 5'-phosphotransferase | DTTP + Uridine => DTDP + H+ + UMP | cytosol | 2.7.1.48 | k141_82_106 | -
RNTR3_2 | CTP + Reduced FMN => DCTP + FMN C17H19N4O9P + H2O | cytosol | - | k141_102_91 | -
DCTP:cytidine 5'-phosphotransferase | Cytidine + DCTP => CMP + DCDP + H+ | cytosol | 2.7.1.48 | k141_82_106 | -
DCTP:uridine 5'-phosphotransferase | DCTP + Uridine => DCDP + H+ + UMP | cytosol | 2.7.1.48 | k141_82_106 | -
RNTR4_2 | Reduced FMN + UTP => DUTP + FMN C17H19N4O9P + H2O | cytosol | - | k141_102_91 | -
DUTP:cytidine 5'-phosphotransferase | Cytidine + DUTP <=> CMP + DUDP + H+ | cytosol | 2.7.1.48 | k141_82_106 | -
DUTP:uridine 5'-phosphotransferase | DUTP + Uridine => DUDP + H+ + UMP | cytosol | 2.7.1.48 | k141_82_106 | -
UTP:cytidine 5'-phosphotransferase | Cytidine + UTP => CMP + H+ + UDP | cytosol | 2.7.1.48 | k141_82_106 | -
UTP:uridine 5'-phosphotransferase | Uridine + UTP => H+ + UDP + UMP | cytosol | 2.7.1.48 | k141_82_106 | -
ITP:cytidine 5'-phosphotransferase | Cytidine + ITP => CMP + H+ + IDP | cytosol | 2.7.1.48 | k141_15_22 or k141_82_106 | -
Pyruvate kinase(5) | H+ + IDP + Phosphoenolpyruvate => ITP + Pyruvate | cytosol | 2.7.1.40 | k141_82_5 | -
Uridine kinase (ITP:Uridine) | ITP + Uridine => H+ + IDP + UMP | cytosol | 2.7.1.48 | k141_15_22 or k141_82_106 | -